One subsystem of Thermotoga maritima MSB8 (gregmedlock/community_modeling), a genome-scale metabolic model of Thermotoga maritima MSB8: 13 reactions and 14 genes.

1. Adenylosuccinate synthase, EC 6.3.4.4
   L-Aspartate + GTP + IMP => N6-(1,2-Dicarboxyethyl)-AMP + GDP + 2 H+ + Phosphate  (cytosol)
   Genes: TM1096

2. Adenylsuccinate lyase, EC 4.3.2.2
   N6-(1,2-Dicarboxyethyl)-AMP <=> AMP + Fumarate  (cytosol)
   Genes: TM1095

3. Adenylosuccinate lyase, EC 4.3.2.2
   (S)-2-[5-Amino-1-(5-phospho-D-ribosyl)imidazole-4-carboxamido]succinate <=> 5-Amino-1-(5-Phospho-D-ribosyl)imidazole-4-carboxamide + Fumarate  (cytosol)
   Genes: TM1095

4. Phosphoribosylaminoimidazolecarboxamide formyltransferase, EC 2.1.2.3
   10-Formyltetrahydrofolate + 5-Amino-1-(5-Phospho-D-ribosyl)imidazole-4-carboxamide => 5-Formamido-1-(5-phospho-D-ribosyl)imidazole-4-carboxamide + 5,6,7,8-Tetrahydrofolate  (cytosol)
   Genes: TM1249

5. IMP cyclohydrolase, EC 2.1.2.3, 3.5.4.10
   H2O + IMP <=> 5-Formamido-1-(5-phospho-D-ribosyl)imidazole-4-carboxamide  (cytosol)
   Genes: TM1249

6. Phosphoribosylpyrophosphate synthetase, EC 2.7.6.1
   ATP + Alpha-D-Ribose 5-phosphate <=> AMP + H+ + 5-Phospho-alpha-D-ribose 1-diphosphate  (cytosol)
   Genes: TM1628

7. Glutamine phosphoribosyldiphosphate amidotransferase, EC 2.4.2.14
   L-Glutamine + H2O + 5-Phospho-alpha-D-ribose 1-diphosphate => L-Glutamate + Diphosphate + 5-Phospho-beta-D-ribosylamine  (cytosol)
   Genes: TM1247

8. Phosphoribosylglycinamide synthase, EC 6.3.4.13
   ATP + Glycine + 5-Phospho-beta-D-ribosylamine => ADP + N1-(5-Phospho-D-ribosyl)glycinamide + H+ + Phosphate  (cytosol)
   Genes: TM1250

9. Phosphoribosylglycinamide formyltransferase, EC 2.1.2.2
   10-Formyltetrahydrofolate + N1-(5-Phospho-D-ribosyl)glycinamide => N2-Formyl-N1-(5-phospho-D-ribosyl)glycinamide + H+ + 5,6,7,8-Tetrahydrofolate  (cytosol)
   Genes: TM1248

10. Phosphoribosylformylglycinamidine synthase, EC 6.3.5.3
   ATP + N2-Formyl-N1-(5-phospho-D-ribosyl)glycinamide + L-Glutamine + H2O => ADP + 2-(Formamido)-N1-(5-phospho-D-ribosyl)acetamidine + L-Glutamate + H+ + Phosphate  (cytosol)
   Genes: TM1245 and TM1246 and TM1244

11. Phosphoribosylaminoimidazole synthase, EC 6.3.3.1
   ATP + 2-(Formamido)-N1-(5-phospho-D-ribosyl)acetamidine => ADP + 5-amino-1-(5-phospho-D-ribosyl)imidazole + 2 H+ + Phosphate  (cytosol)
   Genes: TM1251

12. Phosphoribosylaminoimidazole carboxylase, EC 4.1.1.21
   5-amino-1-(5-phospho-D-ribosyl)imidazole + CO2 <=> 5-amino-1-(5-phospho-D-ribosyl)imidazole-4-carboxylate + H+  (cytosol)
   Genes: TM0446 and TM0447

13. Phosphoribosylaminoimidazolesuccinocarboxamide synthase, EC 6.3.2.6
   5-amino-1-(5-phospho-D-ribosyl)imidazole-4-carboxylate + L-Aspartate + ATP <=> (S)-2-[5-Amino-1-(5-phospho-D-ribosyl)imidazole-4-carboxamido]succinate + ADP + H+ + Phosphate  (cytosol)
   Genes: TM1243

Subsystem: Purine Biosynthesis